Organism: Escherichia coli K-12
Category: Metabolite Pathway / Metabolic
Propagated by homology from SMP0002076

Summary:
Most bacteria, including Escherichia coli, are composed of murein which protects and stabilizes the cell wall. Over half of the murein is broken down by Escherichia coli and recycled for the next generation. The main muropeptide is GlcNAc-anhydro-N-acetylmuramic acid (anhMurNAc)-l-Ala-γ-d-Glu-meso-Dap-d-Ala which enters the cytoplasm by AmpG protein. The peptide is then released from the muropeptide. 1,6-Anhydro-N-acetylmuramic acid (anhMurNAc) is recycled by its conversion to N-acetylglucosamine-phosphate (GlcNAc-P). The sugar is phosphorylated by anhydro-N-acetylmuramic acid kinase (AnmK) to produce MurNAc-P. Etherase cleaves MurNAc-P to produce N-acetyl-D-glucosamine 6-phosphate. The product can undergo further degradation or be recycled into peptidoglycan monomers. The pathway's final product is a peptidoglycan biosynthesis precursor, UDP-N-acetyl-α-D-muramate. The enzyme muropeptide ligase (mpl), attaches the recovered Ala-Glu-DAP tripeptide to the precursor UDP-N-acetyl-α-D-muramate to return to the peptide to the peptidoglycan biosynthetic pathway to synthesize the cell wall.

References:
PMID 8905232, PMID 9278503, PMID 16738553, PMID 20036252, PMID 2691840, PMID 2607970, PMID 9097039, PMID 9205837, PMID 9143339, PMID 16630633, PMID 2668691, PMID 8244950, PMID 8407787, PMID 8083170, PMID 6395859

Pathway: 1,6-Anhydro-N-acetylmuramic Acid Recycling (SMP0497846)